Nitrotoluene degradation in an organism or community that the file does not name
Subsystem of HOT1A3_Majority_nogap_model_SEED_model (wosnat/HOT1A3-model), a genome-scale metabolic model of an organism or community that the file does not name. It holds 3 reactions and 3 genes.
The model file names no subsystems; reactions are grouped by the subsystem or pathway that their identifiers have in BiGG, VMH, KEGG or MetaCyc, so a group may be only a fragment of its pathway.

reaction | equation | compartment | EC | gene rule | PMID
rxn07807_c0: rxn07807 | 2 NADH + 2 H+ + Trinitrotoluene <=> H2O + 2 NAD + 4-Hydroxylamino-2,6-dinitrotoluene | cytosol_0 | 1.-.-.- | ACZ81_RS15435 or ACZ81_RS05795 or ACZ81_RS05655 | -
rxn07804_c0: rxn07804 | 2 NADPH + 2 H+ + Trinitrotoluene <=> H2O + 2 NADP + 4-Hydroxylamino-2,6-dinitrotoluene | cytosol_0 | 1.-.-.- | ACZ81_RS05795 or ACZ81_RS15435 or ACZ81_RS05655 | -
rxn07832_c0: rxn07832 | 2 NADH + 2 H+ + Trinitrotoluene <=> H2O + 2 NAD + 2-Hydroxylamino-4,6-dinitrotoluene | cytosol_0 | 1.-.-.- | ACZ81_RS05795 or ACZ81_RS15435 or ACZ81_RS05655 | -